Pathway: Pyruvate metabolism - Chlamydia trachomatis RC-F(s)/852
KEGG pathway cthf00620
Organism: Chlamydia trachomatis RC-F(s)/852 (Prokaryotes > Bacteria > Chlamydiota > Chlamydia)
Projected from a reference pathway through KEGG orthologs, so not all of it need apply to this organism.
Class: Metabolism > Carbohydrate metabolism

Pyruvate oxidation, pyruvate => acetyl-CoA (module M00307, complete in this genome)
(1) Pyruvate + Thiamin diphosphate => 2-(alpha-Hydroxyethyl)thiamine diphosphate. Pyruvate + Thiamin diphosphate <=> 2-(alpha-Hydroxyethyl)thiamine diphosphate + CO2 (R00014, EC 1.2.4.1). Catalysed by pyruvate dehydrogenase E1 component subunit alpha: CTRC852_01300; pyruvate dehydrogenase E1 component subunit beta: CTRC852_01305.
(2) 2-(alpha-Hydroxyethyl)thiamine diphosphate + Enzyme N6-(lipoyl)lysine <=> [Dihydrolipoyllysine-residue acetyltransferase] S-acetyldihydrolipoyllysine + Thiamin diphosphate (R03270, EC 1.2.4.1). Catalysed by pyruvate dehydrogenase E1 component subunit alpha: CTRC852_01300; pyruvate dehydrogenase E1 component subunit beta: CTRC852_01305.
(3) [Dihydrolipoyllysine-residue acetyltransferase] S-acetyldihydrolipoyllysine <=> Acetyl-CoA + Enzyme N6-(dihydrolipoyl)lysine. Acetyl-CoA + Enzyme N6-(dihydrolipoyl)lysine <=> CoA + [Dihydrolipoyllysine-residue acetyltransferase] S-acetyldihydrolipoyllysine (R02569, EC 2.3.1.12). Catalysed by pyruvate dehydrogenase E2 component (dihydrolipoyllysine-residue acetyltransferase): CTRC852_01310.
  Alternative to steps 1-3: Pyruvate => Acetyl-CoA. Pyruvate + CoA + NAD+ <=> Acetyl-CoA + CO2 + NADH + H+ (R00209, EC 1.2.1.104). Catalysed by pyruvate dehydrogenase E1 component subunit alpha: CTRC852_01300; pyruvate dehydrogenase E1 component subunit beta: CTRC852_01305; dihydrolipoyl dehydrogenase: CTRC852_02990; pyruvate dehydrogenase E2 component (dihydrolipoyllysine-residue acetyltransferase): CTRC852_01310.
(4) Enzyme N6-(dihydrolipoyl)lysine <=> Enzyme N6-(lipoyl)lysine. Enzyme N6-(dihydrolipoyl)lysine + NAD+ <=> Enzyme N6-(lipoyl)lysine + NADH + H+ (R07618, EC 1.8.1.4). Catalysed by dihydrolipoyl dehydrogenase: CTRC852_02990.

Further reactions
  Oxaloacetate <=> (S)-Malate. (S)-Malate + NAD+ <=> Oxaloacetate + NADH + H+ (R00342, EC 1.1.1.37). Catalysed by malate dehydrogenase: CTRC852_02005.
  Phosphoenolpyruvate => Pyruvate. ATP + Pyruvate <=> ADP + Phosphoenolpyruvate (R00200, EC 2.7.1.40). Catalysed by pyruvate kinase: CTRC852_01765.
  Acetyl-CoA => Malonyl-CoA. ATP + Acetyl-CoA + HCO3- <=> ADP + Orthophosphate + Malonyl-CoA (R00742, EC 6.4.1.2). Catalysed by acetyl-CoA carboxylase, biotin carboxylase subunit: CTRC852_00665; acetyl-CoA carboxylase carboxyl transferase subunit alpha: CTRC852_01405; acetyl-CoA carboxylase carboxyl transferase subunit beta: CTRC852_01550; acetyl-CoA carboxylase biotin carboxyl carrier protein: CTRC852_00660.
  Phosphoenolpyruvate => Pyruvate. Nucleoside triphosphate + Pyruvate <=> NDP + Phosphoenolpyruvate (R02320, EC 2.7.1.40). Catalysed by pyruvate kinase: CTRC852_01765.
  Oxaloacetate <=> Phosphoenolpyruvate. GTP + Oxaloacetate <=> GDP + Phosphoenolpyruvate + CO2 (R00431, EC 4.1.1.32). Catalysed by phosphoenolpyruvate carboxykinase (GTP): CTRC852_03840.
  Oxaloacetate <=> Phosphoenolpyruvate. ITP + Oxaloacetate <=> IDP + Phosphoenolpyruvate + CO2 (R00726, EC 4.1.1.32). Catalysed by phosphoenolpyruvate carboxykinase (GTP): CTRC852_03840.
  (S)-Malate <=> Fumarate. (S)-Malate <=> Fumarate + H2O (R01082, EC 4.2.1.2). Catalysed by fumarate hydratase, class II: fumC (CTRC852_04795).

Modules complete in this genome
  Pyruvate oxidation, pyruvate => acetyl-CoA (M00307)
